One subsystem of Path2Models BMID000000140225, a genome-scale metabolic model of Xanthomonas axonopodis pv. citrumelo F1: 21 reactions and 30 genes.
The model assigns no subsystems; reactions are grouped by the KEGG pathway of their KEGG reaction, so a group may be only a fragment of its pathway. Arrows are two-way because the pipeline did not curate directions.

1. D-fructose-1,6-bisphosphate D-glyceraldehyde-3-phosphate-lyase (glycerone-phosphate-forming), EC 4.1.2.13
   D-fructofuranose 1,6-bisphosphate(4-) <=> D-glyceraldehyde 3-phosphate + glycerone phosphate  (intracellular)
   Genes: XACM_3233
   KEGG R01068, R01070

2. ATP:D-fructose-6-phosphate 1-phosphotransferase, EC 2.7.1.11
   H(+) + D-fructofuranose 1,6-bisphosphate(4-) + ADP <=> ATP + beta-D-fructofuranose 6-phosphate(2-)  (intracellular)
   Genes: XACM_3327 or XACM_0099
   KEGG R00756, R04779

3. D-Fructose-1,6-bisphosphate 1-phosphohydrolase, EC 3.1.3.11
   H2O + D-fructofuranose 1,6-bisphosphate(4-) <=> beta-D-fructofuranose 6-phosphate(2-) + phosphate  (intracellular)
   Genes: XACM_0099 or XACM_3327
   KEGG R00762, R04780

4. Acetate:CoA ligase (AMP-forming), EC 6.2.1.1
   diphosphate(3-) + AMP + acetyl-CoA(4-) <=> CoA + acetate + ATP  (intracellular)
   Genes: XACM_4049
   KEGG R00235

5. (S)-malate:NAD+ oxidoreductase, EC 1.1.1.299, 1.1.1.37, 1.1.1.38
   H(+) + NADH(2-) + oxaloacetate <=> NAD(+) + (S)-malate  (intracellular)
   Genes: XACM_0988
   KEGG R00342

6. 3-Phospho-D-glycerate:NAD+ 2-oxidoreductase, EC 1.1.1.95
   H(+) + NADH(2-) + 3-phospho-hydroxypyruvate <=> 3-phospho-D-glycerate + NAD(+)  (intracellular)
   Genes: XACM_1870
   KEGG R01513

7. 2-Phospho-D-glycerate 2,3-phosphomutase, EC 5.4.2.1, 5.4.2.4
   3-phospho-D-glycerate <=> 2-phospho-D-glycerate  (intracellular)
   Genes: XACM_1009 or XACM_2815
   KEGG R01518

8. 2-phospho-D-glycerate hydro-lyase (phosphoenolpyruvate-forming), EC 4.2.1.11
   H2O + phosphoenolpyruvate <=> 2-phospho-D-glycerate  (intracellular)
   Genes: XACM_1740
   KEGG R00658

9. S-(hydroxymethyl)glutathione dehydrogenase, EC 1.-.-.-, 1.1.1.284
   H(+) + NADH(2-) + S-formylglutathionate(1-) <=> S-(hydroxymethyl)glutathione(1-) + NAD(+)  (intracellular)
   Genes: XACM_0654 or XACM_0732
   KEGG R06983

10. S-(hydroxymethyl)glutathione synthase, EC 4.4.1.22
   formaldehyde + glutathione <=> S-(hydroxymethyl)glutathione(1-)  (intracellular)
   Genes: XACM_0733
   KEGG R06982

11. methanol:NAD+ oxidoreductase, EC 1.1.1.244
   H(+) + NADH(2-) + formaldehyde <=> methanol + NAD(+)  (intracellular)
   Genes: XACM_1182 or XACM_1277 or XACM_3859 or XACM_3900
   KEGG R00605

12. Methanol:oxygen oxidereductase, EC 1.1.3.13
   hydrogen peroxide + formaldehyde <=> methanol + dioxygen  (intracellular)
   Genes: XACM_1182 or XACM_1277 or XACM_3859 or XACM_3900
   KEGG R00608

13. methanol:ferricytochrome-c oxidoreductase, EC 1.1.2.7
   2 H(+) + 2 ferrocytochrome c + formaldehyde <=> methanol + 2 ferricytochrome c  (intracellular)
   Genes: XACM_1182 or XACM_1277 or XACM_3859 or XACM_3900
   KEGG R01146

14. 3-Phosphoserine:2-oxoglutarate aminotransferase, EC 2.6.1.52
   2-oxoglutarate + O-phospho-L-serine <=> 3-phospho-hydroxypyruvate + L-glutamate  (intracellular)
   Genes: XACM_1618
   KEGG R04173

15. phosphate:oxaloacetate carboxy-lyase (adding phosphate;phosphoenolpyruvate-forming), EC 4.1.1.31
   H(+) + oxaloacetate + phosphate <=> CO(2) + H2O + phosphoenolpyruvate  (intracellular)
   Genes: XACM_0802
   KEGG R00345

16. pyruvate:ferredoxin 2-oxidoreductase (CoA-acetylating), EC 1.2.7.-, 1.2.7.1
   H(+) + CO(2) + reduced ferredoxin + acetyl-CoA(4-) <=> CoA + oxidized ferredoxin + pyruvate  (intracellular)
   Genes: XACM_0436 or XACM_0438 or XACM_0439 or XACM_0567 or XACM_1504 or XACM_3554 or XACM_3556
   KEGG R01196

17. ATP:pyruvate,water phosphotransferase, EC 2.7.9.2
   H2O + pyruvate + ATP <=> 2 H(+) + AMP + phosphoenolpyruvate + phosphate  (intracellular)
   Genes: XACM_2147 or XACM_3235
   KEGG R00199

18. S-Formylglutathione hydrolase, EC 3.1.2.12
   H2O + S-formylglutathionate(1-) <=> H(+) + formate + glutathione  (intracellular)
   Genes: XACM_0734
   KEGG R00527

19. 5,10-Methylenetetrahydrofolate:glycine hydroxymethyltransferase, EC 2.1.2.1
   (6R)-5,10-methylenetetrahydrofolate + H2O + glycine <=> L-serine + (6S)-5,6,7,8-tetrahydrofolate  (intracellular)
   Genes: XACM_0738 or XACM_2981
   KEGG R00945

20. 5,10-methylenetetrahydromethanopterin:glycine hydroxymethyltransferase, EC 2.1.2.-, 2.1.2.1
   H2O + glycine + 5,10-methylenetetrahydromethanopterin(3-) <=> L-serine + 5,6,7,8-tetrahydromethanopterin(3-)  (intracellular)
   Genes: XACM_0738
   KEGG R09099

21. L-Serine:glyoxylate aminotransferase, EC 2.6.1.45
   L-serine + glyoxylate <=> glycine + 3-hydroxypyruvate  (intracellular)
   Genes: XACM_0738
   KEGG R00588

Subsystem: Methane metabolism